A KEGG organism pathway
Organism: Francisella tularensis subsp. tularensis TI0902 (Prokaryotes > Bacteria > other Gammaproteobacteria > Francisella)
The steps and any description are KEGG's general ones. This genome's genes are matched to them by orthology.

## Reaction sequence 1
(1) Pyruvate + Thiamin diphosphate => 2-(alpha-Hydroxyethyl)thiamine diphosphate. Pyruvate + Thiamin diphosphate <=> 2-(alpha-Hydroxyethyl)thiamine diphosphate + CO2 (R00014, EC 1.2.4.1). Catalysed by pyruvate dehydrogenase E1 component: aceE (FTV_1416).
(2) 2-(alpha-Hydroxyethyl)thiamine diphosphate + Enzyme N6-(lipoyl)lysine <=> [Dihydrolipoyllysine-residue acetyltransferase] S-acetyldihydrolipoyllysine + Thiamin diphosphate (R03270, EC 1.2.4.1). Catalysed by pyruvate dehydrogenase E1 component: aceE.
(3) [Dihydrolipoyllysine-residue acetyltransferase] S-acetyldihydrolipoyllysine => Acetyl-CoA + Enzyme N6-(dihydrolipoyl)lysine. Acetyl-CoA + Enzyme N6-(dihydrolipoyl)lysine <=> CoA + [Dihydrolipoyllysine-residue acetyltransferase] S-acetyldihydrolipoyllysine (R02569, EC 2.3.1.12). Catalysed by pyruvate dehydrogenase E2 component (dihydrolipoyllysine-residue acetyltransferase): aceF (FTV_1415).
- Alternative to steps 1-3: Pyruvate => Acetyl-CoA. Pyruvate + CoA + NAD+ <=> Acetyl-CoA + CO2 + NADH + H+ (R00209, EC 1.2.1.104). Catalysed by pyruvate dehydrogenase E1 component: aceE; dihydrolipoyl dehydrogenase: lpd (FTV_1414); pyruvate dehydrogenase E2 component (dihydrolipoyllysine-residue acetyltransferase): aceF.
(4) Enzyme N6-(dihydrolipoyl)lysine <=> Enzyme N6-(lipoyl)lysine. Enzyme N6-(dihydrolipoyl)lysine + NAD+ <=> Enzyme N6-(lipoyl)lysine + NADH + H+ (R07618, EC 1.8.1.4). Catalysed by dihydrolipoyl dehydrogenase: lpd.

## Reaction sequence 2
(1) Octanoyl-[acp] => [Lipoyl-carrier protein E2]-N6-octanoyl-L-lysine. Octanoyl-[acp] + Lipoyl-carrier protein E2 <=> [Lipoyl-carrier protein E2]-N6-octanoyl-L-lysine + Acyl-carrier protein (R12427, EC 2.3.1.181). Catalysed by lipoyl(octanoyl) transferase: lipB (FTV_0987).
(2) [Lipoyl-carrier protein E2]-N6-octanoyl-L-lysine => Enzyme N6-(dihydrolipoyl)lysine. [Lipoyl-carrier protein E2]-N6-octanoyl-L-lysine + [Fe-S] cluster scaffold protein carrying a [4Fe-4S]2+ cluster + 2 S-Adenosyl-L-methionine + 2 Reduced [2Fe-2S] ferredoxin + 8 H+ <=> Enzyme N6-(dihydrolipoyl)lysine + [Fe-S] cluster scaffold protein + 2 Hydrogen sulfide + 4 Fe2+ + 2 L-Methionine + 2 5'-Deoxyadenosine + 2 Oxidized [2Fe-2S] ferredoxin (R12423, EC 2.8.1.8). Catalysed by lipoyl synthase: lipA (FTV_0613).
(3) From the substrate of step 1: Octanoyl-[acp] => [Glycine cleavage system H]-N6-octanoyl-L-lysine. Octanoyl-[acp] + Glycine cleavage system H <=> [Glycine cleavage system H]-N6-octanoyl-L-lysine + Acyl-carrier protein (R12428, EC 2.3.1.181). Catalysed by lipoyl(octanoyl) transferase: lipB.
(4) [Glycine cleavage system H]-N6-octanoyl-L-lysine => Dihydrolipoylprotein. [Glycine cleavage system H]-N6-octanoyl-L-lysine + [Fe-S] cluster scaffold protein carrying a [4Fe-4S]2+ cluster + 2 S-Adenosyl-L-methionine + 2 Reduced [2Fe-2S] ferredoxin + 8 H+ <=> Dihydrolipoylprotein + [Fe-S] cluster scaffold protein + 2 Hydrogen sulfide + 4 Fe2+ + 2 L-Methionine + 2 5'-Deoxyadenosine + 2 Oxidized [2Fe-2S] ferredoxin (R12424, EC 2.8.1.8). Catalysed by lipoyl synthase: lipA.

## Reaction sequence 3
(1) Glycine + Lipoylprotein <=> [Protein]-S8-aminomethyldihydrolipoyllysine + CO2 (R03425, EC 1.4.4.2). Catalysed by glycine cleavage system P protein (glycine dehydrogenase) subunit 1: gcvP1 (FTV_0379); glycine cleavage system P protein (glycine dehydrogenase) subunit 2: gcvP2 (FTV_0380).
(2) [Protein]-S8-aminomethyldihydrolipoyllysine + Tetrahydrofolate <=> Dihydrolipoylprotein + 5,10-Methylenetetrahydrofolate + Ammonia (R04125, EC 2.1.2.10). Catalysed by glycine cleavage system T protein (aminomethyltransferase): gcvT (FTV_0377).
(3) Dihydrolipoylprotein <=> Lipoylprotein. Dihydrolipoylprotein + NAD+ <=> Lipoylprotein + NADH + H+ (R03815, EC 1.8.1.4). Catalysed by dihydrolipoyl dehydrogenase: lpd.
(4) From the substrate of step 2: Glycine + Tetrahydrofolate => Ammonia + 5,10-Methylenetetrahydrofolate. Glycine + Tetrahydrofolate + NAD+ <=> 5,10-Methylenetetrahydrofolate + Ammonia + CO2 + NADH + H+ (R01221, EC 1.4.1.27). Catalysed by glycine cleavage system P protein (glycine dehydrogenase) subunit 1: gcvP1; glycine cleavage system P protein (glycine dehydrogenase) subunit 2: gcvP2; dihydrolipoyl dehydrogenase: lpd; glycine cleavage system T protein (aminomethyltransferase): gcvT; glycine cleavage system H protein: gcvH1 (FTV_0378), gcvH2 (FTV_0768).

## Further reactions
- 2-Oxoglutarate + Thiamin diphosphate => 3-Carboxy-1-hydroxypropyl-ThPP. 2-Oxoglutarate + Thiamin diphosphate <=> 3-Carboxy-1-hydroxypropyl-ThPP + CO2 (R00621, EC 1.2.4.2). Catalysed by 2-oxoglutarate dehydrogenase E1 component: sucA (FTV_0072).
- 3-Carboxy-1-hydroxypropyl-ThPP + Enzyme N6-(lipoyl)lysine <=> [Dihydrolipoyllysine-residue succinyltransferase] S-succinyldihydrolipoyllysine + Thiamin diphosphate (R03316, EC 1.2.4.2). Catalysed by 2-oxoglutarate dehydrogenase E1 component: sucA.
- [Dihydrolipoyllysine-residue succinyltransferase] S-glutaryldihydrolipoyllysine => Enzyme N6-(dihydrolipoyl)lysine + Glutaryl-CoA. Glutaryl-CoA + Enzyme N6-(dihydrolipoyl)lysine <=> CoA + [Dihydrolipoyllysine-residue succinyltransferase] S-glutaryldihydrolipoyllysine (R02571, EC 2.3.1.61). Catalysed by 2-oxoglutarate dehydrogenase E2 component (dihydrolipoamide succinyltransferase): sucB (FTV_0073).
- [Dihydrolipoyllysine-residue succinyltransferase] S-succinyldihydrolipoyllysine => Succinyl-CoA + Enzyme N6-(dihydrolipoyl)lysine. Succinyl-CoA + Enzyme N6-(dihydrolipoyl)lysine <=> CoA + [Dihydrolipoyllysine-residue succinyltransferase] S-succinyldihydrolipoyllysine (R02570, EC 2.3.1.61). Catalysed by 2-oxoglutarate dehydrogenase E2 component (dihydrolipoamide succinyltransferase): sucB.
- (R)-Lipoate => Lipoyl-AMP. ATP + (R)-Lipoate <=> Diphosphate + Lipoyl-AMP (R07770, EC 6.3.1.20). Catalysed by lipoate---protein ligase: lplA (FTV_0649).
- Octanoic acid => [Lipoyl-carrier protein E2]-N6-octanoyl-L-lysine. ATP + Octanoic acid + Lipoyl-carrier protein E2 <=> [Lipoyl-carrier protein E2]-N6-octanoyl-L-lysine + AMP + Diphosphate (R12429, EC 6.3.1.20). Catalysed by lipoate---protein ligase: lplA.
- (R)-Lipoate => Lipoylprotein. ATP + (R)-Lipoate + Glycine cleavage system H <=> Lipoylprotein + AMP + Diphosphate (R12433, EC 6.3.1.20). Catalysed by lipoate---protein ligase: lplA.
- Dihydrolipoate => Dihydrolipoyl-AMP. ATP + Dihydrolipoate <=> Dihydrolipoyl-AMP + Diphosphate (R12434). Catalysed by lipoate---protein ligase: lplA.
- (R)-Lipoate => Enzyme N6-(lipoyl)lysine. ATP + (R)-Lipoate + Lipoyl-carrier protein E2 <=> Enzyme N6-(lipoyl)lysine + AMP + Diphosphate (R12449, EC 6.3.1.20). Catalysed by lipoate---protein ligase: lplA.

The pathway described above: Lipoic acid metabolism - Francisella tularensis subsp. tularensis TI0902
KEGG pathway ftt00785
Class: Metabolism > Metabolism of cofactors and vitamins

## Modules complete in this genome
- Glycine cleavage system (M00621)
- Pyruvate oxidation, pyruvate => acetyl-CoA (M00307)
- Lipoic acid biosynthesis, plants and bacteria, octanoyl-ACP => dihydrolipoyl-E2/H (M00881)
